One subsystem of Lactobacillus delbrueckii subsp. lactis DSM 20072 strain DSM 20072 (Tjmoutinho/Lactobacillus), a genome-scale metabolic model of Lactobacillus delbrueckii subsp. lactis DSM 20072: 10 reactions and 9 genes.
The model file names no subsystems; reactions are grouped by the subsystem or pathway that their identifiers have in BiGG, VMH, KEGG or MetaCyc, so a group may be only a fragment of its pathway.

1. ATP:pantothenate 4'-phosphotransferase, EC 2.7.1.33
   ATP + PAN <=> ADP + H+ + 4-phosphopantothenate  (cytosol)
   Genes: 888027_._7_._peg_._1839 or 888027_._7_._peg_._1839

2. (R)-4'-Phosphopantothenate:L-cysteine ligase, EC 6.3.2.5
   CTP + L-Cysteine + 4-phosphopantothenate => PPi + CMP + 2 H+ + (R)-4'-Phosphopantothenoyl-L-cysteine  (cytosol)
   Genes: 888027_._7_._peg_._1103

3. ATP:pantothenate 4'-phosphotransferase, EC 2.7.1.33
   ATP + N-Pantothenoylcysteine <=> ADP + H+ + (R)-4'-Phosphopantothenoyl-L-cysteine  (cytosol)
   Genes: 888027_._7_._peg_._1839

4. N-[(R)-4'-Phosphopantothenoyl]-L-cysteine carboxy-lyase, EC 4.1.1.36
   H+ + (R)-4'-Phosphopantothenoyl-L-cysteine => CO2 + Phosphopantetheine  (cytosol)
   Genes: 888027_._7_._peg_._1103 and 888027_._7_._peg_._1103

5. ATP:pantetheine-4'-phosphate adenylyltransferase, EC 2.7.7.3
   ATP + Phosphopantetheine <=> PPi + Dephospho-CoA  (cytosol)
   Genes: 888027_._7_._peg_._1143

6. ATP:dephospho-CoA 3'-phosphotransferase, EC 2.7.1.24
   ATP + Dephospho-CoA => ADP + CoA + H+  (cytosol)
   Genes: 888027_._7_._peg_._129 or 888027_._7_._peg_._340 or 888027_._7_._peg_._363 or 888027_._7_._peg_._418 or 888027_._7_._peg_._93

7. ATP:pantothenate 4'-phosphotransferase, EC 2.7.1.33, 2.7.1.34
   ATP + Pantetheine <=> ADP + H+ + Phosphopantetheine  (cytosol)
   Genes: 888027_._7_._peg_._1839

8. [Acyl-carrier-protein] 4'-pantetheine-phosphohydrolase, EC 3.1.4.14
   2 H+ + Phosphopantetheine + apo-ACP => H2O + ACP  (cytosol)

9. (R)-4'-Phosphopantothenate:L-cysteine ligase, EC 6.3.2.5, 6.3.2.51
   ATP + L-Cysteine + 4-phosphopantothenate => PPi + AMP + 2 H+ + (R)-4'-Phosphopantothenoyl-L-cysteine  (cytosol)
   Genes: 888027_._7_._peg_._1103

10. 5,10-Methylenetetrahydrofolate:3-methyl-2-oxobutanoate hydroxymethyltransferase, EC 2.1.2.11
   H2O + 3-Methyl-2-oxobutanoate + 5-10-Methylenetetrahydrofolate <=> Tetrahydrofolate + 2-Dehydropantoate  (cytosol)
   Genes: 888027_._7_._peg_._520

Genes: 888027_._7_._peg_._1103, 888027_._7_._peg_._129, 888027_._7_._peg_._340, 888027_._7_._peg_._363, 888027_._7_._peg_._418, 888027_._7_._peg_._93, 888027_._7_._peg_._1143, 888027_._7_._peg_._1839, 888027_._7_._peg_._520

Subsystem: Pantothenate and CoA biosynthesis